Pantothenate and CoA biosynthesis in an organism or community that the file does not name
Subsystem of AAA028I14_SEED_model (celawson87/reverseEcology), a genome-scale metabolic model of an organism or community that the file does not name. It holds 6 reactions and 4 genes.
The model file names no subsystems; reactions are grouped by the subsystem or pathway that their identifiers have in BiGG, VMH, KEGG or MetaCyc, so a group may be only a fragment of its pathway.

- L-Cysteine + 4-phosphopantothenate + CTP -> PPi + (R)-4'-Phosphopantothenoyl-L-cysteine + CMP in the cytosol_0. phosphopantothenate-cysteine ligase (EC 6.3.2.5), encoded by AAA028I14_CDS_374.
- H+ + (R)-4'-Phosphopantothenoyl-L-cysteine -> CO2 + Phosphopantetheine in the cytosol_0. N-[(R)-4'-Phosphopantothenoyl]-L-cysteine carboxy-lyase (EC 4.1.1.36), encoded by AAA028I14_CDS_374 and AAA028I14_CDS_374.
- ATP + Phosphopantetheine <-> Dephospho-CoA + PPi in the cytosol_0. ATP:pantetheine-4'-phosphate adenylyltransferase (EC 2.7.7.3), encoded by AAA028I14_CDS_552.
- Dephospho-CoA + ATP -> CoA + ADP in the cytosol_0. ATP:dephospho-CoA 3'-phosphotransferase (EC 2.7.1.24), encoded by AAA028I14_CDS_320.
- 3-Methyl-2-oxobutanoate + H2O + 5-10-Methylenetetrahydrofolate <-> 2-Dehydropantoate + Tetrahydrofolate in the cytosol_0. 5,10-Methylenetetrahydrofolate:3-methyl-2-oxobutanoate (EC 2.1.2.11), encoded by AAA028I14_CDS_42.
- ATP + L-Cysteine + 4-phosphopantothenate -> AMP + PPi + (R)-4'-Phosphopantothenoyl-L-cysteine in the cytosol_0. 4 Phosphopantothenate L cysteine ligase (EC 6.3.2.5), encoded by AAA028I14_CDS_374.

Genes: AAA028I14_CDS_320, AAA028I14_CDS_374, AAA028I14_CDS_42, AAA028I14_CDS_552